Pathway: Thiamine metabolism - Helicobacter cinaedi CCUG 18818 = ATCC BAA-847
KEGG pathway hcb00730
Organism: Helicobacter cinaedi CCUG 18818 = ATCC BAA-847 (Prokaryotes > Bacteria > Campylobacterota > Helicobacter)
The steps and any description are KEGG's general ones. This genome's genes are matched to them by orthology.
Class: Metabolism > Metabolism of cofactors and vitamins

## Thiamine biosynthesis, archaea, AIR (+ NAD+) => TMP/TPP (module M00896, partly present)
1. Glycine + NAD+ => ADP-5-ethyl-4-methylthiazole-2-carboxylate. Reaction R12026. No gene is listed for this step.
2. ADP-5-ethyl-4-methylthiazole-2-carboxylate => 2-(2-Carboxy-4-methylthiazol-5-yl)ethyl phosphate. Reaction R10711. No gene is listed for this step.
3. New starting compound: Aminoimidazole ribotide => 4-Amino-2-methyl-5-(phosphooxymethyl)pyrimidine. Aminoimidazole ribotide + S-Adenosyl-L-methionine <=> 4-Amino-2-methyl-5-(phosphooxymethyl)pyrimidine + 5'-Deoxyadenosine + L-Methionine + Formate + CO (R03472, EC 4.1.99.17). Catalysed by phosphomethylpyrimidine synthase: thiC (HCBAA847_1801).
4. 4-Amino-2-methyl-5-(phosphooxymethyl)pyrimidine => 4-Amino-5-hydroxymethyl-2-methylpyrimidine diphosphate. Reaction R04509. No gene is listed for this step.
5. 4-Amino-5-hydroxymethyl-2-methylpyrimidine diphosphate + 2-(2-Carboxy-4-methylthiazol-5-yl)ethyl phosphate => Thiamin monophosphate. 4-Amino-5-hydroxymethyl-2-methylpyrimidine diphosphate + 2-(2-Carboxy-4-methylthiazol-5-yl)ethyl phosphate <=> Thiamin monophosphate + Diphosphate + CO2 (R10712, EC 2.5.1.3). Catalysed by thiamine-phosphate pyrophosphorylase: HCBAA847_0489, thiE (HCBAA847_1050).
6. Thiamin monophosphate => Thiamin diphosphate. ATP + Thiamin monophosphate <=> ADP + Thiamin diphosphate (R00617, EC 2.7.4.16). Catalysed by thiamine-monophosphate kinase: HCBAA847_1041.

## Further reactions
1-Deoxy-D-xylulose 5-phosphate + Iminoglycine + Thiocarboxy-[sulfur-carrier protein] => 2-[(2R,5Z)-2-Carboxy-4-methylthiazol-5(2H)-ylidene]ethyl phosphate. 1-Deoxy-D-xylulose 5-phosphate + Iminoglycine + Thiocarboxy-[sulfur-carrier protein] <=> 2-[(2R,5Z)-2-Carboxy-4-methylthiazol-5(2H)-ylidene]ethyl phosphate + Sulfur-carrier protein + 2 H2O (R10247, EC 2.8.1.10). Catalysed by thiazole synthase: thiG (HCBAA847_1012).
4-Amino-5-hydroxymethyl-2-methylpyrimidine diphosphate + 4-Methyl-5-(2-phosphooxyethyl)thiazole => Thiamin monophosphate. 4-Amino-5-hydroxymethyl-2-methylpyrimidine diphosphate + 4-Methyl-5-(2-phosphooxyethyl)thiazole <=> Diphosphate + Thiamin monophosphate (R03223, EC 2.5.1.3). Catalysed by thiamine-phosphate pyrophosphorylase: HCBAA847_0489, thiE.
Thiamin diphosphate => Thiamin triphosphate. Thiamin diphosphate + ADP <=> Thiamin triphosphate + AMP (R11319, EC 2.7.4.3). Catalysed by adenylate kinase: adk (HCBAA847_0987).
D-Glyceraldehyde 3-phosphate + Pyruvate => 1-Deoxy-D-xylulose 5-phosphate. Pyruvate + D-Glyceraldehyde 3-phosphate <=> 1-Deoxy-D-xylulose 5-phosphate + CO2 (R05636, EC 2.2.1.7). Catalysed by 1-deoxy-D-xylulose-5-phosphate synthase: dxs (HCBAA847_0331).
[Enzyme]-cysteine + L-Cysteine => [Enzyme]-S-sulfanylcysteine. [Enzyme]-cysteine + L-Cysteine <=> [Enzyme]-S-sulfanylcysteine + L-Alanine (R07460, EC 2.8.1.7). Catalysed by cysteine desulfurase: HCBAA847_0475.
